Cardiolipin Biosynthesis CL(10:0/12:0/i-13:0/14:0) (SMP0176786, PW178478)

Organism: Homo sapiens
Category: Metabolic

Reactions among these elements:
1. Dihydroxyacetone phosphate + NADH => Glycerol 3-phosphate + NAD; catalysed by Glycerol-3-phosphate dehydrogenase [NAD(+)], cytoplasmic (GPD1)
2. Decanoyl-CoA + Glycerol 3-phosphate => Coenzyme A + LysoPA(10:0/0:0); catalysed by Glycerol-3-phosphate acyltransferase (GPAM), glycerol-3-phosphate acyltransferase
3. LysoPA(10:0/0:0) + Lauroyl-CoA => Coenzyme A + PA(10:0/12:0); catalysed by 1-Acyl-sn-glycerol-3-phosphate acyltransferase epsilon

Proteins:
Glycerol-3-phosphate dehydrogenase [NAD(+)], cytoplasmic (GPD1, P21695); 1-Acyl-sn-glycerol-3-phosphate acyltransferase epsilon (AGPAT5, Q9NUQ2); Phosphatidate cytidylyltransferase 2 (CDS2, O95674); CDP-diacylglycerol--glycerol-3-phosphate 3-phosphatidyltransferase, mitochondrial (PGS1, Q32NB8); Phosphatidylglycerophosphatase and protein-tyrosine phosphatase 1 (PTPMT1, Q8WUK0); Cardiolipin synthase (CRLS1, Q9UJA2); Glycerol-3-phosphate acyltransferase

Genes in the diagram:
GPAM

Metabolites:
CDP-DG(10:0/12:0); Coenzyme A; Cytidine monophosphate; Cytidine triphosphate; Decanoyl-CoA; Dihydroxyacetone phosphate; Glycerol 3-phosphate; Hydrogen Ion; Lauroyl-CoA; LysoPA(10:0/0:0); NAD; NADH; PA(10:0/12:0); PG(16:0/16:0); PGP(10:0/12:0); Phosphate; Pyrophosphate; Water

Description:
Cardiolipin (CL) is an important component of the inner mitochondrial membrane where it constitutes about 20% of the total lipid composition. It is essential for the optimal function of numerous enzymes that are involved in mitochondrial energy metabolism (Wikipedia). Cardiolipin biosynthesis occurs mainly in the mitochondria, but there also exists an alternative synthesis route for CDP-diacylglycerol that takes place in the endoplasmic reticulum. This second route may supplement this pathway. All membrane-localized enzymes are coloured dark green in the image. First, dihydroxyacetone phosphate (or glycerone phosphate) from glycolysis is used by the cytosolic enzyme glycerol-3-phosphate dehydrogenase [NAD(+)] to synthesize sn-glycerol 3-phosphate. Second, the mitochondrial outer membrane enzyme glycerol-3-phosphate acyltransferase esterifies an acyl-group to the sn-1 position of sn-glycerol 3-phosphate to form 1-acyl-sn-glycerol 3-phosphate (lysophosphatidic acid or LPA). Third, the enzyme 1-acyl-sn-glycerol-3-phosphate acyltransferase converts LPA into phosphatidic acid (PA or 1,2-diacyl-sn-glycerol 3-phosphate) by esterifying an acyl-group to the sn-2 position of the glycerol backbone. PA is then transferred to the inner mitochondrial membrane to continue cardiolipin synthesis. Fourth, magnesium-dependent phosphatidate cytidylyltransferase catalyzes the conversion of PA into CDP-diacylglycerol. Fifth, CDP-diacylglycerol--glycerol-3-phosphate 3-phosphatidyltransferase synthesizes phosphatidylglycerophosphate (PGP). Sixth, phosphatidylglycerophosphatase and protein-tyrosine phosphatase dephosphorylates PGP to form phosphatidylglycerol (PG). Last, cardiolipin synthase catalyzes the synthesis of cardiolipin by transferring a phosphatidyl group from a second CDP-diacylglycerol to PG. It requires a divalent metal cation cofactor.

References:
PMID 16678169, PMID 21173190, PMID 22409430, PMID 16460752, PMID 24549054, PMID 7772607, PMID 14702039, PMID 17974005